Pathway: Metabolic pathways - Streptomyces noursei ATCC 11455 (part 7 of 10)
KEGG pathway snr01100
Organism: Streptomyces noursei ATCC 11455 (Prokaryotes > Bacteria > Actinomycetota > Streptomyces)
The steps and any description are KEGG's general ones. This genome's genes are matched to them by orthology.

Further reactions
* Ubiquinone + NADH + H+ => Ubiquinol + NAD+. Ubiquinone + NADH + H+ + 4 H+ <=> Ubiquinol + NAD+ + 4 H+ (R11945, EC 7.1.1.2). Catalysed by NADH-quinone oxidoreductase subunit A: nuoA (SNOUR_22890), SNOUR_23030; NADH-quinone oxidoreductase subunit B: nuoB1 (SNOUR_22895), nuoB2 (SNOUR_23035); NADH-quinone oxidoreductase subunit C: nuoC (SNOUR_22900), SNOUR_23040; NADH-quinone oxidoreductase subunit D: nuoD2 (SNOUR_19020), nuoD1 (SNOUR_22905); NADH-quinone oxidoreductase subunit E: nuoE (SNOUR_22910); NADH-quinone oxidoreductase subunit F: nuoF (SNOUR_22915); NADH-quinone oxidoreductase subunit G: nuoG (SNOUR_22920); NADH-quinone oxidoreductase subunit H: nuoH (SNOUR_22925), SNOUR_23045; NADH-quinone oxidoreductase subunit I: nuoI1 (SNOUR_22930), nuoI2 (SNOUR_23050); NADH-quinone oxidoreductase subunit J: nuoJ (SNOUR_22935), nuoJ2 (SNOUR_23055); NADH-quinone oxidoreductase subunit K: SNOUR_22940, SNOUR_23060; NADH-quinone oxidoreductase subunit L: nuoL (SNOUR_22945), SNOUR_23065; NADH-quinone oxidoreductase subunit M: nuoM (SNOUR_22950), SNOUR_23070; NADH-quinone oxidoreductase subunit N: nuoN3 (SNOUR_22955), nuoN2 (SNOUR_23075).
* D-Ribose 5-phosphate <=> 5-Phospho-alpha-D-ribose 1-diphosphate. ATP + D-Ribose 5-phosphate <=> AMP + 5-Phospho-alpha-D-ribose 1-diphosphate (R01049, EC 2.7.6.1). Catalysed by ribose-phosphate pyrophosphokinase: prs (SNOUR_24745).
* ADP + Orthophosphate <=> ATP + H2O. ATP + H2O <=> ADP + Orthophosphate (R00086, EC 3.6.1.15). Catalysed by nucleoside-triphosphatase: SNOUR_07300.
* D-Ribose 5-phosphate + D-Glyceraldehyde 3-phosphate + L-Glutamine <=> Pyridoxal phosphate. D-Ribose 5-phosphate + D-Glyceraldehyde 3-phosphate + L-Glutamine <=> Pyridoxal phosphate + L-Glutamate + 3 H2O + Orthophosphate (R10089, EC 4.3.3.6). Catalysed by pyridoxal 5'-phosphate synthase pdxS subunit: pdxS (SNOUR_32840); pyridoxal 5'-phosphate synthase pdxT subunit: pdxT (SNOUR_32845).
* 2-Oxoadipate <=> Glutaryl-CoA. 2-Oxoadipate + CoA + NAD+ <=> Glutaryl-CoA + CO2 + NADH + H+ (R01933, EC 1.2.1.-). Catalysed by dihydrolipoyl dehydrogenase: SNOUR_29490, lpd.
* Cadaverine <=> N-Hydroxycadaverine. Cadaverine + FADH2 + Oxygen <=> N-Hydroxycadaverine + FAD + H2O (R13598, EC 1.14.13.-). Catalysed by putrescine/cadaverine/1,3-diaminopropane N-hydroxylase: SNOUR_30320, alcA (SNOUR_31330).
* Malonyl-[acyl-carrier protein] + Hexadecanoyl-[acp] <=> 3-Oxostearoyl-[acp]. Hexadecanoyl-[acp] + Malonyl-[acyl-carrier protein] <=> 3-Oxostearoyl-[acp] + Acyl-carrier protein + CO2 (R07762, EC 2.3.1.179). Catalysed by 3-oxoacyl-[acyl-carrier-protein] synthase II: SNOUR_18680, SNOUR_18690, SNOUR_28260, SNOUR_40870, SNOUR_41625.
* 3-Oxostearoyl-[acp] <=> (3R)-3-Hydroxyoctadecanoyl-[acyl-carrier protein]. 3-Oxostearoyl-[acp] + NADPH + H+ <=> (3R)-3-Hydroxyoctadecanoyl-[acyl-carrier protein] + NADP+ (R07763, EC 1.1.1.100). Catalysed by 3-oxoacyl-[acyl-carrier protein] reductase: SNOUR_05460, SNOUR_11740, SNOUR_15300, SNOUR_18665, SNOUR_31050, SNOUR_32090, SNOUR_34890, SNOUR_36035, SNOUR_36985, SNOUR_37010, SNOUR_38110, SNOUR_39040, SNOUR_39590.
* (3R)-3-Hydroxyoctadecanoyl-[acyl-carrier protein] <=> (2E)-Octadecenoyl-[acp]. (3R)-3-Hydroxyoctadecanoyl-[acyl-carrier protein] <=> (2E)-Octadecenoyl-[acp] + H2O (R07764, EC 2.3.1.-, 4.2.1.-). Catalysed by 3-hydroxyacyl-[acyl-carrier-protein] dehydratase: SNOUR_40875.
* Octanoic acid <=> [Lipoyl-carrier protein E2]-N6-octanoyl-L-lysine. ATP + Octanoic acid + Lipoyl-carrier protein E2 <=> [Lipoyl-carrier protein E2]-N6-octanoyl-L-lysine + AMP + Diphosphate (R12429, EC 6.3.1.20). Catalysed by lipoate---protein ligase: SNOUR_10835.
* Retinol <=> Retinal. Retinol + NAD+ <=> Retinal + NADH + H+ (R02124, EC 1.1.1.1). Catalysed by S-(hydroxymethyl)glutathione dehydrogenase / alcohol dehydrogenase: SNOUR_28775, SNOUR_31780; alcohol dehydrogenase, propanol-preferring: adhA (SNOUR_05010).
* CoA <=> Acyl-carrier protein. CoA + Apo-[acyl-carrier protein] <=> Adenosine 3',5'-bisphosphate + Acyl-carrier protein (R01625, EC 2.7.8.7). Catalysed by holo-[acyl-carrier protein] synthase: SNOUR_23440; enterobactin synthetase component D / holo-[acyl-carrier protein] synthase: SNOUR_03830, SNOUR_11765.
* Hexadecanoyl-[acp] <=> Hexadecenoyl-[acyl-carrier protein]. Hexadecanoyl-[acp] + 2 Reduced ferredoxin + Oxygen + 2 H+ <=> Hexadecenoyl-[acyl-carrier protein] + 2 Oxidized ferredoxin + 2 H2O (R08161, EC 1.14.19.2). Catalysed by acyl-[acyl-carrier protein] desaturase: desA1 (SNOUR_27115).
* Acetoacetyl-CoA <=> Acetoacetate. Succinyl-CoA + Acetoacetate <=> Succinate + Acetoacetyl-CoA (R00410, EC 2.8.3.5). Catalysed by 3-oxoacid CoA-transferase subunit A: scoA (SNOUR_39665); 3-oxoacid CoA-transferase subunit B: scoB (SNOUR_39670).
* Acetoacetyl-CoA <=> Acetoacetate. ATP + Acetoacetate + CoA <=> AMP + Diphosphate + Acetoacetyl-CoA (R01357, EC 6.2.1.16). Catalysed by acetoacetyl-CoA synthetase: SNOUR_34340.
* Acetoacetyl-CoA <=> (S)-3-Hydroxybutanoyl-CoA. (S)-3-Hydroxybutanoyl-CoA + NADP+ <=> Acetoacetyl-CoA + NADPH + H+ (R01976, EC 1.1.1.157). Catalysed by 3-hydroxybutyryl-CoA dehydrogenase: SNOUR_10710, hbd, SNOUR_21500, fadB2, SNOUR_36455, SNOUR_40030.
* (S)-3-Hydroxybutanoyl-CoA <=> (R)-3-Hydroxybutanoyl-CoA (R03276, EC 5.1.2.3). Catalysed by 3-hydroxyacyl-CoA dehydrogenase / enoyl-CoA hydratase / 3-hydroxybutyryl-CoA epimerase: SNOUR_09060.
* Butanoyl-CoA <=> Crotonoyl-CoA. Butanoyl-CoA + NADP+ <=> Crotonoyl-CoA + NADPH + H+ (R09738, EC 1.3.1.86). Catalysed by crotonyl-CoA reductase: ccrA2 (SNOUR_10725), ccr (SNOUR_41350).
* Crotonoyl-CoA <=> Butanoyl-CoA. Butanoyl-CoA + NAD+ <=> Crotonoyl-CoA + NADH + H+ (R01171, EC 1.3.1.44). Catalysed by enoyl-[acyl-carrier protein] reductase / trans-2-enoyl-CoA reductase (NAD+): SNOUR_17050.
* 3-Oxopropanoate <=> beta-Alanine. beta-Alanine + 2-Oxoglutarate <=> 3-Oxopropanoate + L-Glutamate (R00908, EC 2.6.1.19, 2.6.1.55). Catalysed by 4-aminobutyrate aminotransferase: SNOUR_10860; 4-aminobutyrate aminotransferase / (S)-3-amino-2-methylpropionate transaminase / 5-aminovalerate transaminase: gabT; taurine---2-oxoglutarate transaminase: SNOUR_22185.
* Propanoyl-CoA <=> Propanoyl phosphate. Propanoyl-CoA + Orthophosphate <=> Propanoyl phosphate + CoA (R00921, EC 2.3.1.8). Catalysed by phosphate acetyltransferase: pta.
* Methylmalonate <=> (R)-Methylmalonyl-CoA. Methylmalonate + CoA + ATP <=> (R)-Methylmalonyl-CoA + AMP + Diphosphate (R03383, EC 6.2.1.-). Catalysed by malonyl-CoA/methylmalonyl-CoA synthetase: SNOUR_34540.
* Propanoyl-CoA <=> 2-Methylacetoacetyl-CoA. Propanoyl-CoA + Acetyl-CoA <=> CoA + 2-Methylacetoacetyl-CoA (R00927, EC 2.3.1.16). Catalysed by acetyl-CoA acyltransferase: SNOUR_05125, SNOUR_11955, SNOUR_28620, scp2.
* Propanoyl-CoA <=> Enzyme N6-(S-propyldihydrolipoyl)lysine. Propanoyl-CoA + Enzyme N6-(dihydrolipoyl)lysine <=> CoA + Enzyme N6-(S-propyldihydrolipoyl)lysine (R10998, EC 2.3.1.168). Catalysed by 2-oxoisovalerate dehydrogenase E2 component (dihydrolipoyl transacylase): SNOUR_21525, SNOUR_21595.
* 2,5-Dichloro-4-oxohex-2-enedioate <=> 2,5-Dichloro-carboxymethylenebut-2-en-4-olide. 2,5-Dichloro-carboxymethylenebut-2-en-4-olide + H2O <=> 2,5-Dichloro-4-oxohex-2-enedioate (R06835, EC 3.1.1.45). Catalysed by carboxymethylenebutenolidase: SNOUR_03930.
* Fumarate <=> L-Aspartate. L-Aspartate <=> Fumarate + Ammonia (R00490, EC 4.3.1.1). Catalysed by aspartate ammonia-lyase: aspA (SNOUR_35760).
* L-Glutamate <=> L-Glutamine. L-Glutamine + H2O <=> L-Glutamate + Ammonia (R00256, EC 3.5.1.2, 6.3.5.5). Catalysed by glutaminase: glsA (SNOUR_15230); carbamoyl-phosphate synthase large subunit: SNOUR_07230, SNOUR_33050; carbamoyl-phosphate synthase small subunit: SNOUR_07225, SNOUR_33045; phosphoribosylformylglycinamidine synthase subunit PurQ / glutaminase: purQ.
* L-Glutamate <=> D-Glutamate (R00260, EC 5.1.1.3). Catalysed by glutamate racemase: SNOUR_33820.
* 2-Oxoglutarate <=> L-Glutamate. 2 L-Glutamate + NADP+ <=> L-Glutamine + 2-Oxoglutarate + NADPH + H+ (R00114, EC 1.4.1.13). Catalysed by glutamate synthase (NADPH) large chain: gltB; glutamate synthase (NADPH) small chain: gltD.
* L-Glutamate <=> (S)-1-Pyrroline-5-carboxylate. (S)-1-Pyrroline-5-carboxylate + NAD+ + 2 H2O <=> L-Glutamate + NADH + H+ (R00707, EC 1.2.1.88). Catalysed by 1-pyrroline-5-carboxylate dehydrogenase: SNOUR_14020.
* 2-Oxoglutarate <=> L-Glutamate. L-Glutamate + NAD+ + H2O <=> 2-Oxoglutarate + Ammonia + NADH + H+ (R00243, EC 1.4.1.2). Catalysed by glutamate dehydrogenase: SNOUR_25515.
* Glycine + 2-Oxoglutarate <=> Glyoxylate + L-Glutamate. Glycine + H2O + Oxygen <=> Glyoxylate + Ammonia + Hydrogen peroxide (R00366, EC 1.4.3.3). Catalysed by D-amino-acid oxidase: SNOUR_08980.
* Glyoxylate <=> 2-Hydroxy-3-oxopropanoate. 2 Glyoxylate <=> 2-Hydroxy-3-oxopropanoate + CO2 (R00013, EC 4.1.1.47). Catalysed by tartronate-semialdehyde synthase: gcl (SNOUR_05495), SNOUR_11195.
* (4R)-4-Hydroxy-2-oxoglutarate <=> L-erythro-4-Hydroxyglutamate. L-erythro-4-Hydroxyglutamate + 2-Oxoglutarate <=> (4R)-4-Hydroxy-2-oxoglutarate + L-Glutamate (R05052, EC 2.6.1.1). Catalysed by aspartate aminotransferase: SNOUR_23165.
* L-erythro-4-Hydroxyglutamate <=> L-1-Pyrroline-3-hydroxy-5-carboxylate. L-1-Pyrroline-3-hydroxy-5-carboxylate + NAD+ + 2 H2O <=> L-erythro-4-Hydroxyglutamate + NADH + H+ (R04444, EC 1.2.1.88). Catalysed by 1-pyrroline-5-carboxylate dehydrogenase: SNOUR_14020.
* L-erythro-4-Hydroxyglutamate <=> L-1-Pyrroline-3-hydroxy-5-carboxylate. L-1-Pyrroline-3-hydroxy-5-carboxylate + NADP+ + 2 H2O <=> L-erythro-4-Hydroxyglutamate + NADPH + H+ (R04445, EC 1.2.1.88). Catalysed by 1-pyrroline-5-carboxylate dehydrogenase: SNOUR_14020.
* L-erythro-4-Hydroxyglutamate <=> L-4-Hydroxyglutamate semialdehyde. L-erythro-4-Hydroxyglutamate + NADH + H+ <=> L-4-Hydroxyglutamate semialdehyde + NAD+ + H2O (R05051, EC 1.2.1.88). Catalysed by 1-pyrroline-5-carboxylate dehydrogenase: SNOUR_14020.
* Glyoxylate <=> Glycolate. Glycolate + Acceptor <=> Glyoxylate + Reduced acceptor (R00476, EC 1.1.99.14). Catalysed by glycolate dehydrogenase FAD-linked subunit: SNOUR_25860.
* Hydroxypyruvate <=> 2-Hydroxy-3-oxopropanoate (R01394, EC 5.3.1.22). Catalysed by hydroxypyruvate isomerase: SNOUR_05490, SNOUR_11185.
* Glycine <=> L-2-Amino-3-oxobutanoic acid. Acetyl-CoA + Glycine <=> CoA + L-2-Amino-3-oxobutanoic acid (R00371, EC 2.3.1.29). Catalysed by glycine C-acetyltransferase: SNOUR_35320.
* Glycine <=> L-Threonine. L-Threonine <=> Glycine + Acetaldehyde (R00751, EC 4.1.2.48). Catalysed by threonine aldolase: ltaE (SNOUR_33360), SNOUR_37535.
* L-Threonine <=> L-2-Amino-3-oxobutanoic acid. L-Threonine + NAD+ <=> L-2-Amino-3-oxobutanoic acid + NADH + H+ (R01465, EC 1.1.1.103). Catalysed by threonine 3-dehydrogenase: tdh (SNOUR_35315).
* (S)-Lactate <=> Acetate. (S)-Lactate + Oxygen <=> Acetate + CO2 + H2O (R00319, EC 1.13.12.4). Catalysed by lactate 2-monooxygenase: SNOUR_40435.
* Acetate <=> Acetyl-CoA. ATP + Acetate + CoA <=> ADP + Acetyl-CoA + Orthophosphate (R00229, EC 6.2.1.13). Catalysed by acetate---CoA ligase (ADP-forming): SNOUR_23650.
* Acetate <=> Acetyl adenylate. ATP + Acetate <=> Diphosphate + Acetyl adenylate (R00316, EC 6.2.1.1). Catalysed by acetyl-CoA synthetase: SNOUR_02275, SNOUR_19565, SNOUR_37610.
* Acetyl adenylate <=> Acetyl-CoA. Acetyl adenylate + CoA <=> AMP + Acetyl-CoA (R00236, EC 6.2.1.1). Catalysed by acetyl-CoA synthetase: SNOUR_02275, SNOUR_19565, SNOUR_37610.
* Acetaldehyde <=> Acetate. Acetaldehyde + NAD+ + H2O <=> Acetate + NADH + H+ (R00710, EC 1.2.1.3). Catalysed by aldehyde dehydrogenase (NAD+): SNOUR_02060, SNOUR_03305, dhaS, yfmT, SNOUR_28660, SNOUR_31775.
* Acetaldehyde <=> Acetate. Acetaldehyde + NADP+ + H2O <=> Acetate + NADPH + H+ (R00711, EC 1.2.1.-). Catalysed by aldehyde dehydrogenase: SNOUR_06665.
* Acetyl phosphate <=> Acetate. Acetyl phosphate + H2O <=> Acetate + Orthophosphate (R00317, EC 3.6.1.7). Catalysed by acylphosphatase: SNOUR_13725, SNOUR_39350.
* Pyruvate <=> (R)-Lactate. (R)-Lactate + Acceptor <=> Pyruvate + Reduced acceptor (R00297, EC 1.1.99.6). Catalysed by D-lactate dehydrogenase: SNOUR_08090.
* Pyruvate <=> (R)-Lactate. (R)-Lactate + NAD+ <=> Pyruvate + NADH + H+ (R00704, EC 1.1.1.28). Catalysed by D-lactate dehydrogenase: SNOUR_29765.
* Pyruvate <=> L-Cysteine. L-Cysteine + H2O <=> Hydrogen sulfide + Pyruvate + Ammonia (R00782, EC 4.4.1.1). Catalysed by cystathionine gamma-lyase: SNOUR_20730.
* L-Cystine <=> Thiocysteine. L-Cystine + H2O <=> Pyruvate + Ammonia + Thiocysteine (R02408, EC 4.4.1.1). Catalysed by cystathionine gamma-lyase: SNOUR_20730.
* L-Cysteate <=> 3-Sulfopyruvate. L-Cysteate + 2-Oxoglutarate <=> 3-Sulfopyruvate + L-Glutamate (R02433, EC 2.6.1.1). Catalysed by aspartate aminotransferase: SNOUR_23165.
* D-Alanine <=> D-Alanyl-D-alanine. ATP + 2 D-Alanine <=> ADP + Orthophosphate + D-Alanyl-D-alanine (R01150, EC 6.3.2.4). Catalysed by D-alanine-D-alanine ligase: SNOUR_13805, SNOUR_28465.
* Pyruvate <=> Mercaptopyruvate. Mercaptopyruvate + Thioredoxin <=> Hydrogen sulfide + Pyruvate + Thioredoxin disulfide (R03105, EC 2.8.1.2). Catalysed by thiosulfate/3-mercaptopyruvate sulfurtransferase: SNOUR_09530, SNOUR_12410, SNOUR_18395.
* L-Cysteine <=> D-Cysteine (R00903, EC 5.1.1.10). Catalysed by amino-acid racemase: SNOUR_37935.
* Pyruvate <=> Acetate. Pyruvate + Ubiquinone + H2O <=> Acetate + Ubiquinol + CO2 (R03145, EC 1.2.5.1). Catalysed by pyruvate dehydrogenase (quinone): poxB (SNOUR_11365).
* 3-Sulfinylpyruvate <=> 3-Sulfino-L-alanine. 3-Sulfino-L-alanine + 2-Oxoglutarate <=> 3-Sulfinylpyruvate + L-Glutamate (R02619, EC 2.6.1.1). Catalysed by aspartate aminotransferase: SNOUR_23165.
* L-Cysteine + [Enzyme]-cysteine <=> [Enzyme]-S-sulfanylcysteine. [Enzyme]-cysteine + L-Cysteine <=> [Enzyme]-S-sulfanylcysteine + L-Alanine (R07460, EC 2.8.1.7). Catalysed by cysteine desulfurase: iscS (SNOUR_14245), SNOUR_29595.
* 3-Sulfino-L-alanine <=> Hypotaurine. 3-Sulfino-L-alanine <=> Hypotaurine + CO2 (R02466, EC 4.1.1.15). Catalysed by glutamate decarboxylase: SNOUR_01655, SNOUR_19190, gadA.
* Taurine <=> L-Cysteate. L-Cysteate <=> Taurine + CO2 (R01682, EC 4.1.1.15). Catalysed by glutamate decarboxylase: SNOUR_01655, SNOUR_19190, gadA.
* Taurine <=> Sulfoacetaldehyde. Taurine + 2-Oxoglutarate <=> Sulfoacetaldehyde + L-Glutamate (R01684, EC 2.6.1.55). Catalysed by taurine---2-oxoglutarate transaminase: SNOUR_22185.
* Mercaptopyruvate <=> L-Cysteine. L-Cysteine + 2-Oxoglutarate <=> Mercaptopyruvate + Glutamate (R00896, EC 2.6.1.1). Catalysed by aspartate aminotransferase: SNOUR_23165.
* Phosphoenolpyruvate <=> Pyruvate. Nucleoside triphosphate + Pyruvate <=> NDP + Phosphoenolpyruvate (R02320, EC 2.7.1.40). Catalysed by pyruvate kinase: SNOUR_14530, SNOUR_30335.
* Phosphoenolpyruvate <=> Enolpyruvoyl-2-diphospho-5'-guanosine. Phosphoenolpyruvate + GTP <=> Enolpyruvoyl-2-diphospho-5'-guanosine + Diphosphate (R12646, EC 2.7.7.105). Catalysed by 2-phospho-L-lactate/phosphoenolpyruvate guanylyltransferase: SNOUR_13820.
* Enolpyruvoyl-2-diphospho-5'-guanosine <=> Dehydro coenzyme F420-0. Enolpyruvoyl-2-diphospho-5'-guanosine + 7,8-Didemethyl-8-hydroxy-5-deazariboflavin <=> GMP + Dehydro coenzyme F420-0 (R12648, EC 2.7.8.28). Catalysed by LPPG:FO 2-phospho-L-lactate transferase: cofD.
* Dehydro coenzyme F420-0 <=> Coenzyme F420-0. Coenzyme F420-0 + FMN <=> Dehydro coenzyme F420-0 + Reduced FMN (R12720, EC 1.3.8.17). Catalysed by dehydro coenzyme F420 reductase / coenzyme F420-0:L-glutamate ligase / coenzyme F420-1:gamma-L-glutamate ligase: SNOUR_25325.
* Oxaloacetate <=> L-Aspartate. L-Aspartate + H2O + Oxygen <=> Oxaloacetate + Ammonia + Hydrogen peroxide (R00357, EC 1.4.3.16). Catalysed by L-aspartate oxidase: nadB.
* 2-Oxoglutarate <=> Succinyl-CoA. 2-Oxoglutarate + CoA + NAD+ <=> Succinyl-CoA + CO2 + NADH + H+ (R08549, EC 1.2.1.105). Catalysed by dihydrolipoyl dehydrogenase: SNOUR_29490, lpd; multifunctional 2-oxoglutarate metabolism enzyme: kgd.
* D-Glutamate <=> D-Glutamine. D-Glutamine + H2O <=> D-Glutamate + Ammonia (R01579, EC 3.5.1.2). Catalysed by glutaminase: glsA; phosphoribosylformylglycinamidine synthase subunit PurQ / glutaminase: purQ.
* L-Glutamine <=> D-Glutamine (R00579, EC 5.1.1.10). Catalysed by amino-acid racemase: SNOUR_37935.
* (3S)-Citramalyl-CoA <=> (S)-2-Methylmalate. Succinyl-CoA + (S)-2-Methylmalate <=> Succinate + (3S)-Citramalyl-CoA (R03154, EC 2.8.3.22). Catalysed by itaconate CoA-transferase: SNOUR_05055.
* trans,trans-Farnesyl diphosphate <=> (1E,4S,5E,7R)-Germacra-1(10),5-dien-11-ol. trans,trans-Farnesyl diphosphate + H2O <=> (1E,4S,5E,7R)-Germacra-1(10),5-dien-11-ol + Diphosphate (R07647, EC 4.2.3.22). Catalysed by germacradienol/geosmin synthase: SNOUR_19870.
* 5'-Methylthioadenosine <=> 5'-S-Methyl-5'-thioinosine. 5'-Methylthioadenosine + H2O <=> 5'-S-Methyl-5'-thioinosine + Ammonia (R09660, EC 3.5.4.31). Catalysed by 5-methylthioadenosine/S-adenosylhomocysteine deaminase: SNOUR_15965.
* 2-Methylpropanoyl-CoA <=> 2-Methylprop-2-enoyl-CoA. 2-Methylpropanoyl-CoA + Acceptor <=> 2-Methylprop-2-enoyl-CoA + Reduced acceptor (R02661, EC 1.3.8.5, 1.3.8.7). Catalysed by acyl-CoA dehydrogenase: SNOUR_09725, SNOUR_12070, SNOUR_31890, SNOUR_37370, SNOUR_38480, SNOUR_41005; short-chain 2-methylacyl-CoA dehydrogenase: SNOUR_26450.
* 2-Methylprop-2-enoyl-CoA <=> (S)-3-Hydroxyisobutyryl-CoA. 2-Methylprop-2-enoyl-CoA + H2O <=> (S)-3-Hydroxyisobutyryl-CoA (R04224, EC 4.2.1.17). Catalysed by enoyl-CoA hydratase: SNOUR_09735, SNOUR_14405; 3-hydroxyacyl-CoA dehydrogenase / enoyl-CoA hydratase / 3-hydroxybutyryl-CoA epimerase: SNOUR_09060.
* (S)-3-Hydroxyisobutyrate <=> (S)-Methylmalonate semialdehyde. (S)-3-Hydroxyisobutyrate + NAD+ <=> (S)-Methylmalonate semialdehyde + NADH + H+ (R05066, EC 1.1.1.31). Catalysed by 3-hydroxyisobutyrate dehydrogenase: SNOUR_28255.
* (S)-Methylmalonate semialdehyde <=> Propanoyl-CoA. (S)-Methylmalonate semialdehyde + CoA + NAD+ <=> Propanoyl-CoA + CO2 + NADH + H+ (R00935, EC 1.2.1.27). Catalysed by malonate-semialdehyde dehydrogenase (acetylating) / methylmalonate-semialdehyde dehydrogenase: iolA2.
* (S)-Methylmalonate semialdehyde <=> Methylmalonate. (S)-Methylmalonate semialdehyde + NAD+ + H2O <=> Methylmalonate + NADH + H+ (R03869, EC 1.2.1.3). Catalysed by aldehyde dehydrogenase (NAD+): SNOUR_02060, SNOUR_03305, dhaS, yfmT, SNOUR_28660, SNOUR_31775.
* (S)-Methylmalonate semialdehyde <=> L-3-Aminoisobutanoate. L-3-Aminoisobutanoate + 2-Oxoglutarate <=> (S)-Methylmalonate semialdehyde + L-Glutamate (R04188, EC 2.6.1.22). Catalysed by 4-aminobutyrate aminotransferase / (S)-3-amino-2-methylpropionate transaminase / 5-aminovalerate transaminase: gabT.
* 2-Methylpropanoyl-CoA <=> [Dihydrolipoyllysine-residue (2-methylpropanoyl)transferase] S-(2-methylpropanoyl)dihydrolipoyllysine. 2-Methylpropanoyl-CoA + Enzyme N6-(dihydrolipoyl)lysine <=> CoA + [Dihydrolipoyllysine-residue (2-methylpropanoyl)transferase] S-(2-methylpropanoyl)dihydrolipoyllysine (R02662, EC 2.3.1.168). Catalysed by 2-oxoisovalerate dehydrogenase E2 component (dihydrolipoyl transacylase): SNOUR_21525, SNOUR_21595.
* Phenylpyruvate <=> 2-Hydroxyphenylacetate. Phenylpyruvate + Oxygen <=> 2-Hydroxyphenylacetate + CO2 (R01372, EC 1.13.11.27). Catalysed by 4-hydroxyphenylpyruvate dioxygenase: hpd.
* 2-Phenylacetamide <=> Phenylacetic acid. 2-Phenylacetamide + H2O <=> Phenylacetic acid + Ammonia (R02540, EC 3.5.1.4). Catalysed by amidase: amiA2 (SNOUR_10885), SNOUR_31815, SNOUR_36665, SNOUR_38720, bam (SNOUR_40570).
* Benzene-1,2,4-triol <=> 2-Maleylacetate. Benzene-1,2,4-triol + Oxygen <=> 2-Maleylacetate (R03891, EC 1.13.11.37). Catalysed by hydroxyquinol 1,2-dioxygenase: SNOUR_41075.
* Benzene-1,2,4-triol <=> 3-Hydroxy-cis,cis-muconate. Benzene-1,2,4-triol + Oxygen <=> 3-Hydroxy-cis,cis-muconate (R04061, EC 1.13.11.37). Catalysed by hydroxyquinol 1,2-dioxygenase: SNOUR_41075.
* Maleylpyruvate <=> 3-Fumarylpyruvate (R03868, EC 5.2.1.4). Catalysed by maleylpyruvate isomerase: SNOUR_30570, SNOUR_34155, SNOUR_38265.
* L-Phenylalanine <=> 2-Phenylacetamide. L-Phenylalanine + Oxygen <=> 2-Phenylacetamide + CO2 (R00698, EC 1.11.1.21). Catalysed by catalase-peroxidase: katG (SNOUR_03260).
* L-Phenylalanine <=> Phenethylamine. L-Phenylalanine <=> Phenethylamine + CO2 (R00699, EC 4.1.1.28). Catalysed by aromatic-L-amino-acid/L-tryptophan decarboxylase: SNOUR_09905, SNOUR_10015.
* L-Phenylalanine <=> L-Tyrosine. Tetrahydrobiopterin + L-Phenylalanine + Oxygen <=> Dihydrobiopterin + L-Tyrosine + H2O (R01795, EC 1.14.16.1). Catalysed by phenylalanine-4-hydroxylase: SNOUR_06980, SNOUR_36345.
* 3-(4-Hydroxyphenyl)pyruvate <=> (S)-4-Hydroxymandelate. 3-(4-Hydroxyphenyl)pyruvate + Oxygen <=> (S)-4-Hydroxymandelate + CO2 (R06632, EC 1.13.11.46). Catalysed by 4-hydroxymandelate synthase: SNOUR_39385.
* (S)-4-Hydroxymandelate <=> 4-Hydroxyphenylglyoxylate. (S)-4-Hydroxymandelate + Oxygen <=> 4-Hydroxyphenylglyoxylate + Hydrogen peroxide (R06633, EC 1.1.3.46). Catalysed by 4-hydroxymandelate oxidase: SNOUR_39380, SNOUR_40635.
* 4-Hydroxyphenylglyoxylate <=> L-4-Hydroxyphenylglycine. 4-Hydroxyphenylglyoxylate + L-Tyrosine <=> L-4-Hydroxyphenylglycine + 3-(4-Hydroxyphenyl)pyruvate (R06626, EC 2.6.1.103). Catalysed by (S)-3,5-dihydroxyphenylglycine transaminase: SNOUR_39370.
* Mandelonitrile <=> Prunasin. Prunasin + H2O <=> Mandelonitrile + D-Glucose (R02558, EC 3.2.1.21). Catalysed by beta-glucosidase: SNOUR_06960, SNOUR_28235; beta-glucosidase: bglA (SNOUR_27630).
* Prunasin <=> Amygdalin. Prunasin + D-Glucose <=> Amygdalin + H2O (R02985, EC 3.2.1.21). Catalysed by beta-glucosidase: SNOUR_06960, SNOUR_28235; beta-glucosidase: bglA.
* Quercetin <=> Isoquercitrin. Isoquercitrin + H2O <=> Quercetin + beta-D-Glucose (R13065, EC 3.2.1.21). Catalysed by beta-glucosidase: SNOUR_06960, SNOUR_28235; beta-glucosidase: bglA.
* 4-Coumaryl alcohol <=> p-Hydroxyphenyl lignin (R04007, EC 1.11.1.21). Catalysed by catalase-peroxidase: katG.
* Coniferyl alcohol <=> Guaiacyl lignin (R02596, EC 1.11.1.21). Catalysed by catalase-peroxidase: katG.
* Sinapyl alcohol <=> Syringyl lignin (R03919, EC 1.11.1.21). Catalysed by catalase-peroxidase: katG.
* Itaconate <=> Itaconyl-CoA. ATP + Itaconate + CoA <=> ADP + Orthophosphate + Itaconyl-CoA (R02404, EC 6.2.1.5). Catalysed by succinyl-CoA synthetase alpha subunit: sucD; succinyl-CoA synthetase beta subunit: sucC.
* Itaconate <=> Itaconyl-CoA. Succinyl-CoA + Itaconate <=> Succinate + Itaconyl-CoA (R02407, EC 2.8.3.-). Catalysed by itaconate CoA-transferase: SNOUR_05055.
* 2-Deoxy-5-keto-D-gluconic acid 6-phosphate <=> 2-Deoxy-5-keto-D-gluconic acid. 2-Deoxy-5-keto-D-gluconic acid + ATP <=> 2-Deoxy-5-keto-D-gluconic acid 6-phosphate + ADP (R05661, EC 2.7.1.92). Catalysed by 5-dehydro-2-deoxygluconokinase: SNOUR_26690.
* D-Fructose 6-phosphate <=> D-Fructose 1,6-bisphosphate. Diphosphate + D-Fructose 6-phosphate <=> Orthophosphate + D-Fructose 1,6-bisphosphate (R00764, EC 2.7.1.90). Catalysed by ATP-dependent phosphofructokinase / diphosphate-dependent phosphofructokinase: pfkA3, pfkA2, pfkA1.
* D-Ribulose 5-phosphate <=> D-Ribulose. ATP + D-Ribulose <=> ADP + D-Ribulose 5-phosphate (R01526, EC 2.7.1.47). Catalysed by D-ribulokinase: SNOUR_08290.
* GTP <=> Guanosine 3'-diphosphate 5'-triphosphate. ATP + GTP <=> AMP + Guanosine 3'-diphosphate 5'-triphosphate (R00429, EC 2.7.6.5). Catalysed by GTP diphosphokinase / guanosine-3',5'-bis(diphosphate) 3'-diphosphatase: SNOUR_12815, relA (SNOUR_32890).
* Guanosine 3'-diphosphate 5'-triphosphate <=> Guanosine 3',5'-bis(diphosphate). Guanosine 3'-diphosphate 5'-triphosphate + H2O <=> Guanosine 3',5'-bis(diphosphate) + Orthophosphate (R03409, EC 3.6.1.11, 3.6.1.40). Catalysed by exopolyphosphatase / guanosine-5'-triphosphate,3'-diphosphate pyrophosphatase: SNOUR_18820, SNOUR_24910.
* Guanosine 3',5'-bis(diphosphate) <=> GDP. Guanosine 3',5'-bis(diphosphate) + H2O <=> GDP + Diphosphate (R00336, EC 3.1.7.2). Catalysed by GTP diphosphokinase / guanosine-3',5'-bis(diphosphate) 3'-diphosphatase: SNOUR_12815, relA.
* GDP <=> GTP. GTP + Pyruvate <=> GDP + Phosphoenolpyruvate (R00430, EC 2.7.1.40). Catalysed by pyruvate kinase: SNOUR_14530, SNOUR_30335.
* GTP <=> 3',5'-Cyclic GMP. GTP <=> 3',5'-Cyclic GMP + Diphosphate (R00434, EC 4.6.1.1). Catalysed by adenylate cyclase: cya (SNOUR_16610); adenylate cyclase, class 2: SNOUR_05600, SNOUR_27805.
* Guanine <=> GMP. GMP + Diphosphate <=> Guanine + 5-Phospho-alpha-D-ribose 1-diphosphate (R01229, EC 2.4.2.8). Catalysed by hypoxanthine phosphoribosyltransferase: hpt (SNOUR_19095).
* Xanthine <=> Xanthosine 5'-phosphate. Xanthosine 5'-phosphate + Diphosphate <=> Xanthine + 5-Phospho-alpha-D-ribose 1-diphosphate (R02142, EC 2.4.2.8). Catalysed by hypoxanthine phosphoribosyltransferase: hpt.
* Xanthosine 5'-phosphate <=> Xanthosine. Xanthosine 5'-phosphate + H2O <=> Xanthosine + Orthophosphate (R02719, EC 3.1.3.5). Catalysed by 5'-nucleotidase: SNOUR_18300, SNOUR_32615; 5'-nucleotidase: nagD.
* Xanthosine <=> Xanthine. Xanthosine + Orthophosphate <=> Xanthine + alpha-D-Ribose 1-phosphate (R02297, EC 2.4.2.1). Catalysed by purine-nucleoside phosphorylase: punA.
* dGTP <=> dGMP. dGTP + H2O <=> dGMP + Diphosphate (R01855, EC 3.6.1.-). Catalysed by XTP/dITP diphosphohydrolase: SNOUR_26010.
* dGTP <=> Deoxyguanosine. dGTP + H2O <=> Deoxyguanosine + Triphosphate (R01856, EC 3.1.5.1). Catalysed by dGTPase: dgt (SNOUR_28010).
* Deoxyguanosine <=> dGMP. dGMP + H2O <=> Deoxyguanosine + Orthophosphate (R01968, EC 3.1.3.5). Catalysed by 5'-nucleotidase: SNOUR_18300, SNOUR_32615; 5'-nucleotidase: nagD.
* Deoxyguanosine <=> Guanine. Deoxyguanosine + Orthophosphate <=> Guanine + 2-Deoxy-D-ribose 1-phosphate (R01969, EC 2.4.2.1). Catalysed by purine-nucleoside phosphorylase: punA.
* Dihydrofolate <=> Folate. Dihydrofolate + NAD+ <=> Folate + NADH + H+ (R02235, EC 1.5.1.3). Catalysed by dihydrofolate reductase: SNOUR_39300.
* Folate <=> Tetrahydrofolate. Tetrahydrofolate + 2 NAD+ <=> Folate + 2 NADH + 2 H+ (R00937, EC 1.5.1.3). Catalysed by dihydrofolate reductase: SNOUR_39300.
* Tetrahydrofolate <=> 10-Formyltetrahydrofolate. 10-Formyltetrahydrofolate + H2O <=> Formate + Tetrahydrofolate (R00944, EC 3.5.1.10). Catalysed by formyltetrahydrofolate deformylase: purU (SNOUR_17585).
* Folinic acid <=> 5,10-Methenyltetrahydrofolate. ATP + Folinic acid + H+ <=> ADP + Orthophosphate + 5,10-Methenyltetrahydrofolate (R02301, EC 6.3.3.2). Catalysed by 5-formyltetrahydrofolate cyclo-ligase: SNOUR_24410.
* Tetrahydrofolate <=> 10-Formyltetrahydrofolate. L-Methionyl-tRNA + 10-Formyltetrahydrofolate <=> Tetrahydrofolate + N-Formylmethionyl-tRNA (R03940, EC 2.1.2.9). Catalysed by methionyl-tRNA formyltransferase: fmt (SNOUR_33100), SNOUR_34600.
* Tetrahydrofolate <=> 5,10-Methenyltetrahydrofolate. 5'-Phosphoribosylglycinamide + 5,10-Methenyltetrahydrofolate + H2O <=> 5'-Phosphoribosyl-N-formylglycinamide + Tetrahydrofolate (R04326, EC 2.1.2.2). Catalysed by phosphoribosylglycinamide formyltransferase 1: purN.
* Folate <=> Tetrahydrofolate. Tetrahydrofolate + 2 NADP+ <=> Folate + 2 NADPH + 2 H+ (R00940, EC 1.5.1.3). Catalysed by dihydrofolate reductase: SNOUR_39300.
* Dihydrofolate <=> Folate. Dihydrofolate + NADP+ <=> Folate + NADPH + H+ (R02236, EC 1.5.1.3). Catalysed by dihydrofolate reductase: SNOUR_39300.
* Thiosulfate <=> Sulfite. Thiosulfate + Cyanide ion <=> Sulfite + Thiocyanate (R01931, EC 2.8.1.1). Catalysed by thiosulfate/3-mercaptopyruvate sulfurtransferase: SNOUR_09530, SNOUR_12410, SNOUR_18395.
* Adenylyl sulfate <=> P1,P4-Bis(5'-adenosyl)tetraphosphate. Adenylyl sulfate + ATP <=> Sulfate + P1,P4-Bis(5'-adenosyl)tetraphosphate (R01618, EC 2.7.7.53). Catalysed by ATP adenylyltransferase: SNOUR_32795.
* AMP <=> Adenosine. ATP + Adenosine <=> ADP + AMP (R00185, EC 2.7.1.20). Catalysed by adenosine kinase: adoK (SNOUR_29590).
* Adenosine <=> Adenine. Adenosine + Orthophosphate <=> Adenine + alpha-D-Ribose 1-phosphate (R01561, EC 2.4.2.1). Catalysed by purine-nucleoside phosphorylase: punA; purine-nucleoside/S-methyl-5'-thioadenosine phosphorylase / adenosine deaminase: SNOUR_29965.
* AMP <=> Adenine. AMP + Diphosphate <=> Adenine + 5-Phospho-alpha-D-ribose 1-diphosphate (R00190, EC 2.4.2.7). Catalysed by adenine phosphoribosyltransferase: apt (SNOUR_32885).
